Starch and sucrose metabolism in Eubacterium rectale DSM 17629
Subsystem of AGORA2 Eubacterium rectale DSM 17629, a genome-scale metabolic model of Eubacterium rectale DSM 17629, version 2.01. It holds 21 reactions and 12 genes.

reaction | equation | compartment | EC | gene rule | PMID
AMY1e: Alpha-Amylase, Extracellular (Strch1 -> Strch2) | 8 H2O + starch, structure 1 (1,6-{7[1,4-Glc], 4[1,4-Glc]}) => 8 D-glucose + starch, structure 2 (1,6-{2[1,4-Glc], [1,4-Glc]}) | extracellular space | - | - | -
O16G2e: Oligo-1, 6-Glucosidase (Strch2 ->Strch3), Extracellular | H2O + starch, structure 2 (1,6-{2[1,4-Glc], [1,4-Glc]}) => D-glucose + Maltose | extracellular space | - | - | -
AMYLOPECTe: Amylopectin hydrolysis | Amylopectin, 900 repeat units + 299 H2O => 300 maltotriose | extracellular space | - | - | -
AMYLe: amylose hydrolysis by alpha-1,4-amylase | amylose (n=300 repeat units, alpha-1,4-glc) + 199 H2O => 100 D-glucose + 100 Maltose | extracellular space | 3.2.1.1 | - | -
BGLA: 1,4-beta-D-Glucan glucohydrolase | cellobiose + H2O => 2 D-glucose | cytosol | 3.2.1.21 | EUR_24580 or EUR_17040 | -
MADGBG: beta-glucosidase (methyl-alpha-D-glucoside) | H2O + alpha-Methyl-D-glucoside <=> D-glucose + methanol | cytosol | 3.2.1.21 | EUR_17040 or EUR_24580 | -
MBDGBG: beta-glucosidase | H2O + beta-Methylglucoside <=> D-glucose + methanol | cytosol | 3.2.1.21 | EUR_17040 or EUR_24580 | -
FFSD: beta-fructofuranosidase | H2O + Sucrose 6-phosphate => D-Fructose + D-Glucose 6-phosphate | cytosol | 3.2.1.26 | EUR_16930 | -
GLCS1: glycogen synthase (ADPGlc) | ADP alpha-D-glucoside(2-) => ADP + Glycogen + H+ | cytosol | 2.4.1.21 | EUR_16230 or EUR_17450 | -
GLCP: glycogen phosphorylase | Glycogen + phosphate => D-Glucose 1-phosphate | cytosol | - | EUR_27100 or EUR_20850 | -
MLTP1: Maltodextrin phosphorylase (maltopentaose) | maltopentaose + phosphate <=> D-Glucose 1-phosphate + Maltotetraose | cytosol | 2.4.1.1 | EUR_27100 | -
MLTP2: Maltodextrin phosphorylase (maltohexaose) | Maltohexaose + phosphate <=> D-Glucose 1-phosphate + maltopentaose | cytosol | 2.4.1.1 | EUR_27100 | -
MLTP3: Maltodextrin phosphorylase (maltoheptaose) | maltoheptaose + phosphate <=> D-Glucose 1-phosphate + Maltohexaose | cytosol | 2.4.1.1 | EUR_27100 | -
AMALT4: Amylomaltase (maltohexaose) | Maltose + Maltohexaose => D-glucose + maltoheptaose | cytosol | 2.4.1.25 | EUR_14230 | -
AMALT3: Amylomaltase (maltopentaose) | Maltose + maltopentaose => D-glucose + Maltohexaose | cytosol | 2.4.1.25 | EUR_14230 | -
AMALT2: Amylomaltase (maltotetraose) | Maltose + Maltotetraose => D-glucose + maltopentaose | cytosol | 2.4.1.25 | EUR_14230 | -
MALT6PH: maltose-6-phosphate hydrolase | H2O + Maltose 6-phosphate => D-Glucose 6-phosphate + D-glucose | cytosol | 3.2.1.122 | - | -
MLTG1: Maltodextrin Glucosidase (Maltotriose) | H2O + maltotriose => D-glucose + Maltose | cytosol | 3.2.1.20 | - | -
AMALT1: Amylomaltase (maltotriose) | Maltose + maltotriose => D-glucose + Maltotetraose | cytosol | 2.4.1.25 | EUR_14230 | -
MALT: Alpha-Glucosidase | H2O + Maltose => 2 D-glucose | cytosol | 3.2.1.20 | (EUR_25550 or EUR_01450) or EUR_01440 | -
TRE6PH: trehalose-6-phosphate hydrolase | H2O + alpha,alpha-Trehalose 6-phosphate => D-Glucose 6-phosphate + D-glucose | cytosol | 3.2.1.93 | EUR_19490 | -

Genes: EUR_14230, EUR_24580, EUR_17040, EUR_16930, EUR_27100, EUR_20850, EUR_16230, EUR_17450, EUR_25550, EUR_01450, EUR_01440, EUR_19490